Path2Models BMID000000141420: Peptidoglycan biosynthesis
Organism: Pseudonocardia dioxanivorans (strain ATCC 55486 / DSM 44775 / JCM 13855 / CB1190)
16 reactions and 23 genes.
The model assigns no subsystems; reactions are grouped by the KEGG pathway of their KEGG reaction, so a group may be only a fragment of its pathway. Arrows are two-way because the pipeline did not curate directions.

1. UDP-N-acetylmuramoyl-L-alanyl-D-glutamyl-meso-2,6-diaminoheptanedioate:D-alanyl-D-alanine ligase(ADP-forming), EC 6.3.2.10, 6.3.2.15
   H(+) + UDP-N-acetylmuramoyl-L-alanyl-D-glutamyl-6-carboxy-L-lysyl-D-alanyl-D-alanine + ADP + phosphate <-> UDP-N-acetylmuramoyl-L-alanyl-D-gamma-glutamyl-meso-2,6-diaminoheptanedioate(4-) + ATP + D-alanyl-D-alanine  (intracellular)
   Genes: Psed_2802 or MetaCyc_GHMF_2837_MONOMER

2. D-alanine:D-alanine ligase (ADP-forming), EC 6.3.2.4
   H(+) + D-alanyl-D-alanine + ADP + phosphate <-> 2 D-alanine zwitterion + ATP  (intracellular)
   Genes: Psed_4794 or Psed_6683 or MetaCyc_GHMF_4837_MONOMER or MetaCyc_GHMF_6739_MONOMER

3. UDP-N-acetylmuramoyl-L-alanyl-D-glutamyl-L-lysine:alanyl-D-alanine ligase (ADP-forming), EC 6.3.2.10
   H(+) + ADP + UDP-N-acetyl-alpha-D-muramoyl-L-alanyl-gamma-D-glutamyl-L-lysyl-D-alanyl-D-alanine + phosphate <-> ATP + D-alanyl-D-alanine + UDP-N-acetylmuramoyl-L-alanyl-D-gamma-glutamyl-L-lysine(3-)  (intracellular)
   Genes: Psed_2802

4. UDP-N-acetylmuramoyl-L-alanyl-D-glutamate:L-lysine gamma-ligase (ADP-forming), EC 6.3.2.7
   H(+) + ADP + UDP-N-acetylmuramoyl-L-alanyl-D-gamma-glutamyl-L-lysine(3-) + phosphate <-> ATP + L-lysinium(1+) + UDP-N-acetylmuramoyl-L-alanyl-D-glutamate(4-)  (intracellular)
   Genes: MetaCyc_GHMF_2836_MONOMER

5. UDP-N-acetylmuramoyl-L-alanyl-D-glutamate:(L)-meso-2,6-diaminoheptanedioate gamma-ligase (ADP-forming), EC 6.3.2.13
   H(+) + UDP-N-acetylmuramoyl-L-alanyl-D-gamma-glutamyl-meso-2,6-diaminoheptanedioate(4-) + ADP + phosphate <-> ATP + meso-2,6-diaminopimelic acid dizwitterion + UDP-N-acetylmuramoyl-L-alanyl-D-glutamate(4-)  (intracellular)
   Genes: Psed_2801 or MetaCyc_GHMF_2836_MONOMER

6. UDP-N-acetylmuramoyl-L-alanine:D-glutamate ligase(ADP-forming), EC 6.3.2.9
   H(+) + ADP + phosphate + UDP-N-acetylmuramoyl-L-alanyl-D-glutamate(4-) <-> UDP-N-acetylmuramoyl-L-alaninate(3-) + ATP + D-glutamate  (intracellular)
   Genes: Psed_2804 or MetaCyc_GHMF_2839_MONOMER

7. UDP-N-acetylmuramate:L-alanine ligase (ADP-forming), EC 6.3.2.8
   H(+) + UDP-N-acetylmuramoyl-L-alaninate(3-) + ADP + phosphate <-> ATP + L-alanine zwitterion + UDP-N-acetyl-alpha-D-muramate  (intracellular)
   Genes: Psed_2807 or MetaCyc_GHMF_2842_MONOMER

8. UDP-N-acetylmuramate:NADP+ oxidoreductase, EC 1.1.1.158
   H(+) + NADH(2-) + UDP-N-acetyl-3-O-(1-carboxylatovinyl)-alpha-D-glucosamine <-> UDP-N-acetyl-alpha-D-muramate + NAD(+)  (intracellular)
   Genes: Psed_0596

9. UDP-N-acetylmuramate:NADP+ oxidoreductase, EC 1.1.1.158
   H(+) + UDP-N-acetyl-3-O-(1-carboxylatovinyl)-alpha-D-glucosamine + NADPH <-> NADP(+) + UDP-N-acetyl-alpha-D-muramate  (intracellular)
   Genes: Psed_0596 or MetaCyc_GHMF_614_MONOMER

10. undecaprenyl-diphosphate phosphohydrolase, EC 3.6.1.27
   H2O + Undecaprenyl diphosphate <-> H(+) + ditrans,octacis-undecaprenyl phosphate + phosphate  (intracellular)
   Genes: Psed_5030 or Psed_5091

11. UDPMurAc(oyl-L-Ala-D-gamma-Glu-L-Lys-D-Ala-D-Ala):undecaprenyl-phosphate phospho-N-acetylmuramoyl-pentapeptide-transferase, EC 2.7.8.13
   undecaprenyldiphosphonato-N-acetylmuramoyl-L-alanyl-D-gamma-glutamyl-L-lysyl-D-alanyl-D-alanine + UMP(2-) <-> UDP-N-acetyl-alpha-D-muramoyl-L-alanyl-gamma-D-glutamyl-L-lysyl-D-alanyl-D-alanine + ditrans,octacis-undecaprenyl phosphate  (intracellular)
   Genes: Psed_2803

12. UDP-N-acetylmuramoyl-L-alanyl-gamma-D-glutamyl-meso-2,6-diaminopimeloyl-D-alanyl-D-alanine:undecaprenyl-phosphate phospho-N-acetylmuramoyl-pentapeptide-transferase, EC 2.7.8.13
   UDP-N-acetylmuramoyl-L-alanyl-D-glutamyl-6-carboxy-L-lysyl-D-alanyl-D-alanine + ditrans,octacis-undecaprenyl phosphate <-> N-acetylmuramoyl-L-alanyl-D-glutamyl-meso-2,6-diaminopimelyl-D-alanyl-D-alanine-diphosphoundecaprenol + UMP(2-)  (intracellular)
   Genes: Psed_2803 or MetaCyc_GHMF_2838_MONOMER

13. UDP-N-acetyl-D-glucosamine:undecaprenyl-diphospho-N-acetylmuramoyl-L-alanyl-gamma-D-glutamyl-meso-2,6-diaminopimeloyl-D-alanyl-D-alanine 4-beta-N-acetylglucosaminlytransferase, EC 2.4.1.227
   H(+) + N-acetylmuramoyl-L-alanyl-D-glutamyl-meso-2,6-diaminopimelyl-D-alanyl-D-alanine-diphosphoundecaprenyl-N-acetylglucosamine + UDP <-> N-acetylmuramoyl-L-alanyl-D-glutamyl-meso-2,6-diaminopimelyl-D-alanyl-D-alanine-diphosphoundecaprenol + UDP-N-acetyl-alpha-D-glucosamine(2-)  (intracellular)
   Genes: Psed_2806 or MetaCyc_GHMF_2841_MONOMER

14. Phosphoenolpyruvate:UDP-N-acetyl-D-glucosamine 1-carboxyvinyl-transferase, EC 2.5.1.7
   UDP-N-acetyl-alpha-D-glucosamine(2-) + phosphoenolpyruvate <-> UDP-N-acetyl-3-O-(1-carboxylatovinyl)-alpha-D-glucosamine + phosphate  (intracellular)
   Genes: Psed_1689 or MetaCyc_GHMF_1715_MONOMER

15. UDP-N-acetyl-D-glucosamine:N-acetyl-alpha-D-muramyl(oyl-L-Ala-gamma-D-Glu-L-Lys-D-Ala-D-Ala)-diphosphoundecaprenol 4-beta-N-acetylglucosaminlytransferase, EC 2.4.1.227
   H(+) + undecaprenyldiphosphonato-N-acetyl-(N-acetylglucosaminyl)muramoyl-L-alanyl-gamma-D-glutamyl-L-lysyl-D-alanyl-D-alanine + UDP <-> undecaprenyldiphosphonato-N-acetylmuramoyl-L-alanyl-D-gamma-glutamyl-L-lysyl-D-alanyl-D-alanine + UDP-N-acetyl-alpha-D-glucosamine(2-)  (intracellular)
   Genes: Psed_2806 or MetaCyc_GHMF_2841_MONOMER

16. [poly-N-acetyl-D-glucosaminyl-(1->4)-(N-acetyl-D-muramoylpentapeptide)]-diphosphoundecaprenol:[N-acetyl-D-glucosaminyl-(1->4)-N-acetyl-D-muramoylpentapeptide]-diphosphoundecaprenol polysaccharidetransferase, EC 2.4.1.129
   [GlcNAc-(1->4)-Mur2Ac(oyl-L-Ala-g-D-Glu-A2pm-D-Ala-D-Ala)]n-diphosphoundecaprenol + Undecaprenyl diphosphate <-> [GlcNAc-(1->4)-Mur2Ac(oyl-L-Ala-g-D-Glu-A2pm-D-Ala-D-Ala)]n-diphosphoundecaprenol + N-acetylmuramoyl-L-alanyl-D-glutamyl-meso-2,6-diaminopimelyl-D-alanyl-D-alanine-diphosphoundecaprenyl-N-acetylglucosamine  (intracellular)
   Genes: Psed_0116

Genes: Psed_2802, MetaCyc_GHMF_2837_MONOMER, Psed_2801, MetaCyc_GHMF_2836_MONOMER, Psed_2807, MetaCyc_GHMF_2842_MONOMER, Psed_2804, MetaCyc_GHMF_2839_MONOMER, Psed_4794, Psed_6683, MetaCyc_GHMF_4837_MONOMER, MetaCyc_GHMF_6739_MONOMER, Psed_1689, MetaCyc_GHMF_1715_MONOMER, Psed_0596, MetaCyc_GHMF_614_MONOMER, Psed_5030, Psed_5091, Psed_2806, MetaCyc_GHMF_2841_MONOMER, Psed_2803, MetaCyc_GHMF_2838_MONOMER, Psed_0116